Lipoic acid metabolism in Thermogladius cellulolyticus (strain 1633)
Subsystem of Path2Models BMID000000142268, a genome-scale metabolic model of Thermogladius cellulolyticus (strain 1633). It holds 2 reactions and 1 gene.
The model assigns no subsystems; reactions are grouped by the KEGG pathway of their KEGG reaction, so a group may be only a fragment of its pathway. Arrows are two-way because the pipeline did not curate directions.

reaction | equation | compartment | EC | gene rule | PMID
MNXR60509_i: R07771 | AMP + a [lipoyl-carrier protein] N6-lipoyl-L-lysine ⇌ lipoyl-AMP(1-) + apoprotein | intracellular | 2.7.7.63 | TCELL_RS06855 | -
MNXR8719_i: ATP:lipoate adenylyltransferase | H(+) + lipoate + ATP ⇌ diphosphate(3-) + lipoyl-AMP(1-) | intracellular | 2.7.7.63 | TCELL_RS06855 | -